Sulfur cycle - Pseudomonas fortuita
KEGG pathway pfou01320
Organism: Pseudomonas fortuita (Prokaryotes > Bacteria > other Gammaproteobacteria > Pseudomonas)
The steps and any description are KEGG's general ones. This genome's genes are matched to them by orthology.
Class: Pathway map

[Assimilatory sulfate reduction, sulfate => H2S (module M00176, complete in this genome)]
(1) Sulfate => Adenylyl sulfate. ATP + Sulfate <=> Diphosphate + Adenylyl sulfate (R00529, EC 2.7.7.4). Catalysed by bifunctional enzyme CysN/CysC: cysN (OZ911_23855); sulfate adenylyltransferase subunit 2: cysD (OZ911_23860).
(2) Adenylyl sulfate => 3'-Phosphoadenylyl sulfate. ATP + Adenylyl sulfate <=> ADP + 3'-Phosphoadenylyl sulfate (R00509, EC 2.7.1.25). Catalysed by bifunctional enzyme CysN/CysC: cysN.
(3) 3'-Phosphoadenylyl sulfate => Sulfite. Thioredoxin + 3'-Phosphoadenylyl sulfate <=> Thioredoxin disulfide + Sulfite + Adenosine 3',5'-bisphosphate (R02021, EC 1.8.4.8). Catalysed by phosphoadenosine phosphosulfate reductase: OZ911_09810.
(4) Sulfite => Hydrogen sulfide. Hydrogen sulfide + 3 NADP+ + 3 H2O <=> Sulfite + 3 NADPH + 3 H+ (R00858, EC 1.8.1.2). Catalysed by sulfite reductase (NADPH) flavoprotein alpha-component: OZ911_04415, OZ911_06135; sulfite reductase (NADPH) hemoprotein beta-component: OZ911_10035.

[Further reactions]
Thiosulfate => Tetrathionate. 2 Thiosulfate + 2 Ferricytochrome c <=> Tetrathionate + 2 Ferrocytochrome c (R00029, EC 1.8.2.2). Catalysed by thiosulfate dehydrogenase: OZ911_18650.
Thiosulfate => Sulfate. Thiosulfate + 5 H2O + 8 Ferricytochrome c <=> 2 Sulfate + 8 Ferrocytochrome c + 10 H+ (R10151). Catalysed by sulfur-oxidizing protein SoxY: OZ911_11280.
Hydrogen sulfide => L-Cysteine. O-Acetyl-L-serine + Hydrogen sulfide <=> L-Cysteine + Acetate (R00897, EC 2.5.1.47). Catalysed by cysteine synthase: cysK (OZ911_21625).

[Modules complete in this genome]
Cysteine biosynthesis, serine => cysteine (M00021)
Assimilatory sulfate reduction, sulfate => H2S (M00176)
